KBase model GCF_000093165.1: Cofactor and Prosthetic Group Biosynthesis
Organism: Blattabacterium sp. (Periplaneta americana) str. BPLAN
3 reactions and 1 gene.
The model file names no subsystems; reactions are grouped by the subsystem or pathway that their identifiers have in BiGG, VMH, KEGG or MetaCyc, so a group may be only a fragment of its pathway.

- ATP + L-Tyrosine + L-Cysteine + 1-deoxy-D-xylulose5-phosphate → H2O + CO2 + PPi + AMP + L-Alanine + 2 H+ + 4-Methyl-5--2-phosphoethyl-thiazole + 4-Hydroxy-benzylalcohol in the cytosol. thiazole phosphate synthesis, encoded by BPLAN_RS02445.
- S-Adenosyl-L-methionine + 2-Demethylmenaquinone 8 → S-Adenosyl-homocysteine + H+ + Menaquinone 8 in the cytosol. S-adenosylmethione:2-demethylmenaquinone methyltransferase, no gene assigned.
- H2O + NAD + AIR → NADH + 2 Formate + 4 H+ + 4-Amino-5-phosphomethyl-2-methylpyrimidine in the cytosol. 4-amino-2-methyl-5-phosphomethylpyrimidine synthetase, no gene assigned.